Lactobacillus rhamnosus strain 988_LRHA (Tjmoutinho/Lactobacillus): Exchange and demand reactions
Organism: Lacticaseibacillus rhamnosus
106 reactions.

Boundary reactions, extracellular, both ways: H+; L-methionine R-oxide; Pb; Glycine; L-alanylglycine; ala-L-Thr-L; ala-L-glu-L; Salicin; Cd2+; GLUM; D-Fructose; Glycerol-3-phosphate; H2O; Cu2+; D-Mannitol; Cys-Gly; GLCN; NH3; hexanesulfonate; Fe2+; Maltose; Glycerol; Gly-Met; Phosphate; L-Methionine; Choline sulfate; Zn2+; Choline; ala-L-asp-L; Sucrose; Melibiose; ethanesulfonate; Dulcose; Taurine; Gly-Phe; D-Serine; L-Serine; Xylose; D-Methionine; N-Acetyl-D-glucosamine; Butyro-betaine; Gly-Cys; Ursin; LACT; XAN; Gly-Gln; Riboflavin; Amylotriose; Sorbitol; D-Alanine; Mg; D-Mannose; Thyminose; Isethionate; butanesulfonate; L-Lysine; BET; Gly-Tyr; fe3; Na+; Mn2+; Co2+; ARSENOBETAINE; L-Methionine S-oxide; Hg2+; Ala-Leu; L-Cysteate; gly-asp-L; D-Glucose; MOPS; TRHL; D-Ribose; crotonobetaine; Sulfoacetate; gly-pro-L; Maltohexaose; Gly-Leu; O2; gly-glu-L; methanesulfonate; Ala-Gln; Uracil; L-Glutamine; met-L-ala-L; gly-asn-L; K+; Ala-His; Thiamin; CELB; L-Inositol; CO2; Menaquinone 7; Ca2+; Sulfate; Folate; PAN; L-Valine; L-Tryptophan; L-Isoleucine; Nicotinamide ribonucleotide; ocdca; Heme; L-Arginine; Cl-; Spermidine.

Boundary reactions, cytosol, both ways: Biomass.